Saccharomyces_cerevisiae_(baker's_yeast)_SEED_model (yw595/SEED): Galactose metabolism
Organism: Saccharomyces cerevisiae
12 reactions and 8 genes.
The model file names no subsystems; reactions are grouped by the subsystem or pathway that their identifiers have in BiGG, VMH, KEGG or MetaCyc, so a group may be only a fragment of its pathway.

1. alpha-D-Glucoside glucohydrolase (rxn00817_2), EC 3.2.1.22
   H2O + Melibiose <-> D-Glucose + Galactose  (cytosol)
   Genes: (IMA4) or (YBR184W)

2. alpha-D-Glucoside glucohydrolase (rxn00575_2), EC 3.2.1.20
   H2O + Sucrose <-> D-Glucose + D-Fructose  (cytosol)
   Genes: SUC2

3. Epimelibiose galactohydrolase (rxn00977_2), EC 3.2.1.22
   H2O + Epimelibiose <-> Galactose + D-Mannose  (cytosol)
   Genes: YBR184W

4. 1-alpha-D-Galactosyl-myo-inositol galactohydrolase (rxn00890_2), EC 3.2.1.22
   H2O + Galactinol <-> Galactose + L-Inositol  (cytosol)
   Genes: YBR184W

5. ATP:D-galactose 1-phosphotransferase (rxn00808_2), EC 2.7.1.6
   ATP + Galactose <-> ADP + D-Galactose 1-phosphate  (cytosol)
   Genes: GAL1

6. UTP:alpha-D-hexose-1-phosphate uridylyltransferase (rxn00355_2), EC 2.7.7.10
   UTP + D-Galactose 1-phosphate <-> PPi + UDP-galactose  (cytosol)
   Genes: GAL7

7. UDPglucose 4-epimerase (rxn00214_2), EC 5.1.3.2
   UDP-glucose <-> UDP-galactose  (cytosol)
   Genes: GAL10

8. UDPglucose:alpha-D-galactose-1-phosphate uridylyltransferase (rxn00701_2), EC 2.7.7.12
   UDP-glucose + D-Galactose 1-phosphate <-> UDP-galactose + Glucose-1-phosphate  (cytosol)
   Genes: GAL7

9. Galactosylglycerol galactohydrolase (rxn00819_2), EC 3.2.1.22
   H2O + Galactosylglycerol <-> Glycerol + Galactose  (cytosol)
   Genes: YBR184W

10. Melibiitol galactohydrolase (rxn02093_2), EC 3.2.1.22
   H2O + Melibiitol <-> Galactose + Sorbitol  (cytosol)
   Genes: YBR184W

11. Raffinose galactohydrolase (rxn00818_2), EC 3.2.1.22
   H2O + Melitose <-> Sucrose + Galactose  (cytosol)
   Genes: YBR184W

12. ATP:D-tagatose-6-phosphate 1-phosphotransferase (rxn02314_2), EC 2.7.1.144
   ATP + D-Tagatose 6-phosphate <-> ADP + D-Tagatose 1,6-biphosphate  (cytosol)
   Genes: PFK2 and PFK1

Genes: IMA4, YBR184W, GAL1, GAL7, PFK2, PFK1, SUC2, GAL10